One subsystem of scoGEM, a genome-scale metabolic model of Streptomyces coelicolor A3(2): 2 reactions and 1 gene.
The model file names no subsystems; reactions are grouped by the subsystem or pathway that their identifiers have in BiGG, VMH, KEGG or MetaCyc, so a group may be only a fragment of its pathway.

- trans-Aconitate ⇌ cis-Aconitate in the cytoplasm. aconitate isomerase (spontaneous) (EC 5.3.3.7), spontaneous (no gene).
- trans-Aconitate + S-Adenosyl-L-methionine → E-3-carboxy-2-pentenedioate 6-methyl ester + S-Adenosyl-L-homocysteine in the cytoplasm. Trans-aconitate methyltransferase (EC 2.1.1.144), encoded by SCE66.11c.

Subsystem: Alternate Carbon